Pathway: Histidine metabolism - Xylella fastidiosa MUL0034
KEGG pathway xfl00340
Organism: Xylella fastidiosa MUL0034 (Prokaryotes > Bacteria > other Gammaproteobacteria > Xylella)
Projected from a reference pathway through KEGG orthologs, so not all of it need apply to this organism.
Only part of this genome's gene assignments is listed here.
Class: Metabolism > Amino acid metabolism

Histidine biosynthesis, PRPP => histidine (module M00026, complete in this genome)
(1) 5-Phospho-alpha-D-ribose 1-diphosphate <=> 1-(5-Phospho-D-ribosyl)-ATP. 1-(5-Phospho-D-ribosyl)-ATP + Diphosphate <=> ATP + 5-Phospho-alpha-D-ribose 1-diphosphate (R01071, EC 2.4.2.17). Catalysed by ATP phosphoribosyltransferase: P303_06015.
(2) 1-(5-Phospho-D-ribosyl)-ATP => Phosphoribosyl-AMP. 1-(5-Phospho-D-ribosyl)-ATP + H2O <=> Phosphoribosyl-AMP + Diphosphate (R04035, EC 3.6.1.31). Catalysed by phosphoribosyl-AMP cyclohydrolase / phosphoribosyl-ATP pyrophosphohydrolase: P303_05980.
(3) Phosphoribosyl-AMP => 5-(5-Phospho-D-ribosylaminoformimino)-1-(5-phosphoribosyl)-imidazole-4-carboxamide. Phosphoribosyl-AMP + H2O <=> 5-(5-Phospho-D-ribosylaminoformimino)-1-(5-phosphoribosyl)-imidazole-4-carboxamide (R04037, EC 3.5.4.19). Catalysed by phosphoribosyl-AMP cyclohydrolase / phosphoribosyl-ATP pyrophosphohydrolase: P303_05980.
(4) 5-(5-Phospho-D-ribosylaminoformimino)-1-(5-phosphoribosyl)-imidazole-4-carboxamide <=> N-(5'-Phospho-D-1'-ribulosylformimino)-5-amino-1-(5''-phospho-D-ribosyl)-4-imidazolecarboxamide (R04640, EC 5.3.1.16). Catalysed by phosphoribosylformimino-5-aminoimidazole carboxamide ribotide isomerase: P303_05990.
(5) N-(5'-Phospho-D-1'-ribulosylformimino)-5-amino-1-(5''-phospho-D-ribosyl)-4-imidazolecarboxamide => D-erythro-1-(Imidazol-4-yl)glycerol 3-phosphate. N-(5'-Phospho-D-1'-ribulosylformimino)-5-amino-1-(5''-phospho-D-ribosyl)-4-imidazolecarboxamide + L-Glutamine <=> D-erythro-1-(Imidazol-4-yl)glycerol 3-phosphate + 1-(5'-Phosphoribosyl)-5-amino-4-imidazolecarboxamide + L-Glutamate (R04558, EC 4.3.2.10). Catalysed by imidazole glycerol-phosphate synthase subunit HisF: P303_05985; imidazole glycerol-phosphate synthase subunit HisH: P303_05995.
(6) D-erythro-1-(Imidazol-4-yl)glycerol 3-phosphate => 3-(Imidazol-4-yl)-2-oxopropyl phosphate. D-erythro-1-(Imidazol-4-yl)glycerol 3-phosphate <=> 3-(Imidazol-4-yl)-2-oxopropyl phosphate + H2O (R03457, EC 4.2.1.19). Catalysed by imidazoleglycerol-phosphate dehydratase / histidinol-phosphatase: P303_06000.
(7) 3-(Imidazol-4-yl)-2-oxopropyl phosphate <=> L-Histidinol phosphate. L-Histidinol phosphate + 2-Oxoglutarate <=> 3-(Imidazol-4-yl)-2-oxopropyl phosphate + L-Glutamate (R03243, EC 2.6.1.9). Catalysed by histidinol-phosphate aminotransferase: P303_06005.
(8) L-Histidinol phosphate => L-Histidinol. L-Histidinol phosphate + H2O <=> L-Histidinol + Orthophosphate (R03013, EC 3.1.3.15). Catalysed by imidazoleglycerol-phosphate dehydratase / histidinol-phosphatase: P303_06000.
(9) L-Histidinol => L-Histidinal. L-Histidinol + NAD+ <=> L-Histidinal + NADH + H+ (R03012, EC 1.1.1.23). Catalysed by histidinol dehydrogenase: hisD (P303_06010).
(10) L-Histidinal => L-Histidine. L-Histidinal + H2O + NAD+ <=> L-Histidine + NADH + H+ (R01163, EC 1.1.1.23). Catalysed by histidinol dehydrogenase: hisD.

Further reactions
  L-Glutamate + L-Cysteine => gamma-L-Glutamyl-L-cysteine. ATP + L-Glutamate + L-Cysteine <=> ADP + Orthophosphate + gamma-L-Glutamyl-L-cysteine (R00894, EC 6.3.2.2). Catalysed by glutamate---cysteine ligase: P303_03185.

Modules complete in this genome
  Histidine biosynthesis, PRPP => histidine (M00026)
